One subsystem of SRR9220399.asm1 (Gibbons-Lab/2021_microbiome_course_data), a genome-scale metabolic model of an organism or community that the file does not name: 5 reactions and 12 genes.
The model file names no subsystems; reactions are grouped by the subsystem or pathway that their identifiers have in BiGG, VMH, KEGG or MetaCyc, so a group may be only a fragment of its pathway.

1. 2-dehydro-3-deoxy-phosphogluconate aldolase, EC 4.1.3.16, 4.1.3.42
   4 Hydroxy 2 oxoglutarate ⇌ Glyoxylate + Pyruvate  (cytosol)
   Genes: k141_275_54 or k141_32_23

2. Glyoxylate oxidase
   Glyoxylate + H2O + Nicotinamide adenine dinucleotide → 2 H+ + Nicotinamide adenine dinucleotide - reduced + Oxalate  (cytosol)
   Genes: k141_184_16

3. Glycolate oxidase, EC 1.1.3.15
   Glycolate + O2 → Glyoxylate + Hydrogen peroxide  (cytosol)
   Genes: k141_182_36 or (k141_182_34 and k141_182_35) or (k141_182_34 and k141_182_35 and k141_182_36)

4. (3R)-3-Hydroxybutanoyl-CoA hydro-lyase, EC 4.2.1.55
   (R)-3-Hydroxybutyryl-CoA ⇌ Crotonoyl-CoA + H2O  (cytosol)
   Genes: k141_169_143 or k141_169_144 or k141_184_18 or k141_184_24

5. Tartronate semialdehyde reductase (NADP)
   2-Hydroxy-3-oxopropanoate + H+ + Nicotinamide adenine dinucleotide phosphate - reduced → (R)-Glycerate + Nicotinamide adenine dinucleotide phosphate  (cytosol)
   Genes: k141_115_53 or k141_26_12

Subsystem: Glyoxylate and dicarboxylate metabolism